Microbial metabolism in diverse environments - Yersinia entomophaga (part 1 of 2)
KEGG pathway yeg01120
Organism: Yersinia entomophaga (Prokaryotes > Bacteria > Enterobacteria > Yersinia)
Derived from the reference map by orthology, which does not show that the pathway is active here.
Class: Pathway map

[Pentose phosphate pathway (Pentose phosphate cycle) (module M00004, complete in this genome)]
1. beta-D-Glucose 6-phosphate <=> D-Glucono-1,5-lactone 6-phosphate. beta-D-Glucose 6-phosphate + NADP+ <=> D-Glucono-1,5-lactone 6-phosphate + NADPH + H+ (R02736, EC 1.1.1.363, 1.1.1.49). Catalysed by glucose-6-phosphate 1-dehydrogenase: PL78_04490. Alternatively: beta-D-Glucose 6-phosphate + NAD+ <=> D-Glucono-1,5-lactone 6-phosphate + NADH + H+ (R10907, EC 1.1.1.363). Catalysed by glucose-6-phosphate 1-dehydrogenase: PL78_04490.
2. D-Glucono-1,5-lactone 6-phosphate <=> 6-Phospho-D-gluconate. D-Glucono-1,5-lactone 6-phosphate + H2O <=> 6-Phospho-D-gluconate (R02035, EC 3.1.1.31). Catalysed by 6-phosphogluconolactonase: PL78_01655, PL78_10595.
3. 6-Phospho-D-gluconate <=> D-Ribulose 5-phosphate. 6-Phospho-D-gluconate + NADP+ <=> D-Ribulose 5-phosphate + CO2 + NADPH + H+ (R01528, EC 1.1.1.44). Catalysed by 6-phosphogluconate dehydrogenase: PL78_02225. Alternatively: 6-Phospho-D-gluconate + NAD+ <=> D-Ribulose 5-phosphate + CO2 + NADH + H+ (R10221, EC 1.1.1.343). Catalysed by 6-phosphogluconate dehydrogenase: PL78_02225.
4. D-Ribulose 5-phosphate <=> D-Xylulose 5-phosphate (R01529, EC 5.1.3.1). Catalysed by ribulose-phosphate 3-epimerase: PL78_11590.
5. From the product of step 3: D-Ribulose 5-phosphate <=> D-Ribose 5-phosphate. D-Ribose 5-phosphate <=> D-Ribulose 5-phosphate (R01056, EC 5.3.1.6). Catalysed by ribose 5-phosphate isomerase A: PL78_09120.
6. D-Ribose 5-phosphate + D-Xylulose 5-phosphate <=> Sedoheptulose 7-phosphate + D-Glyceraldehyde 3-phosphate. Sedoheptulose 7-phosphate + D-Glyceraldehyde 3-phosphate <=> D-Ribose 5-phosphate + D-Xylulose 5-phosphate (R01641, EC 2.2.1.1). Catalysed by transketolase: PL78_09365.
7. Sedoheptulose 7-phosphate + D-Glyceraldehyde 3-phosphate <=> D-Erythrose 4-phosphate + D-Fructose 6-phosphate (R08575, EC 2.2.1.2). Catalysed by transaldolase: PL78_13695.
8. D-Erythrose 4-phosphate + D-Xylulose 5-phosphate <=> D-Fructose 6-phosphate + D-Glyceraldehyde 3-phosphate. D-Fructose 6-phosphate + D-Glyceraldehyde 3-phosphate <=> D-Erythrose 4-phosphate + D-Xylulose 5-phosphate (R01067, EC 2.2.1.1). Catalysed by transketolase: PL78_09365.
9. D-Fructose 6-phosphate <=> alpha-D-Glucose 6-phosphate. alpha-D-Glucose 6-phosphate <=> D-Fructose 6-phosphate (R13199, EC 5.3.1.9). Catalysed by glucose-6-phosphate isomerase: pgi (PL78_11035).
10. alpha-D-Glucose 6-phosphate <=> beta-D-Glucose 6-phosphate (R02739, EC 5.1.3.15, 5.3.1.9). Catalysed by glucose-6-phosphate 1-epimerase: PL78_04695; glucose-6-phosphate isomerase: pgi.

[Ascorbate degradation, ascorbate => D-xylulose-5P (module M00550, complete in this genome)]
1. Ascorbate <=> L-Ascorbate 6-phosphate. Protein N(pi)-phospho-L-histidine + Ascorbate <=> Protein histidine + L-Ascorbate 6-phosphate (R07671, EC 2.7.1.194). Catalysed by ascorbate PTS system EIIA or EIIAB component: PL78_05435, cmtB (PL78_16595); ascorbate PTS system EIIB component: PL78_05430, PL78_16590; ascorbate PTS system EIIC component: PL78_16585.
2. L-Ascorbate 6-phosphate <=> 3-Dehydro-L-gulonate 6-phosphate. L-Ascorbate 6-phosphate + H2O <=> 3-Dehydro-L-gulonate 6-phosphate (R07677, EC 3.1.1.-). Catalysed by L-ascorbate 6-phosphate lactonase: PL78_05420.
3. 3-Dehydro-L-gulonate 6-phosphate <=> L-Xylulose 5-phosphate. 3-Dehydro-L-gulonate 6-phosphate + H+ <=> L-Xylulose 5-phosphate + CO2 (R07125, EC 4.1.1.85). Catalysed by 3-dehydro-L-gulonate-6-phosphate decarboxylase: ulaD (PL78_05445).
4. L-Xylulose 5-phosphate <=> L-Ribulose 5-phosphate. L-Ribulose 5-phosphate <=> L-Xylulose 5-phosphate (R03244, EC 5.1.3.22). Catalysed by L-ribulose-5-phosphate 3-epimerase: PL78_05450.
5. L-Ribulose 5-phosphate <=> D-Xylulose 5-phosphate (R05850, EC 5.1.3.4). Catalysed by L-ribulose-5-phosphate 4-epimerase: araD (PL78_05440).

[Galacturonate degradation, bacteria, galacturonate => pyruvate + glyceraldehyde-3P (module M00631, complete in this genome)]
1. D-Galacturonate <=> D-Tagaturonate (R01983, EC 5.3.1.12). Catalysed by glucuronate isomerase: PL78_10280.
2. D-Tagaturonate <=> D-Altronate. D-Altronate + NAD+ <=> D-Tagaturonate + NADH + H+ (R02555, EC 1.1.1.58). Catalysed by tagaturonate reductase: PL78_10275.
3. D-Altronate <=> 2-Dehydro-3-deoxy-D-gluconate. D-Altronate <=> 2-Dehydro-3-deoxy-D-gluconate + H2O (R01540, EC 4.2.1.7). Catalysed by altronate hydrolase: PL78_10270.
4. 2-Dehydro-3-deoxy-D-gluconate <=> 2-Dehydro-3-deoxy-6-phospho-D-gluconate. ATP + 2-Dehydro-3-deoxy-D-gluconate <=> ADP + 2-Dehydro-3-deoxy-6-phospho-D-gluconate (R01541, EC 2.7.1.45). Catalysed by 2-dehydro-3-deoxygluconokinase: PL78_11955.
5. 2-Dehydro-3-deoxy-6-phospho-D-gluconate <=> Pyruvate + D-Glyceraldehyde 3-phosphate. 2-Dehydro-3-deoxy-6-phospho-D-gluconate <=> D-Glyceraldehyde 3-phosphate + Pyruvate (R05605, EC 4.1.2.14). Catalysed by 2-dehydro-3-deoxyphosphogluconate aldolase / (4S)-4-hydroxy-2-oxoglutarate aldolase: PL78_04495.

[Assimilatory sulfate reduction, sulfate => H2S (module M00176, complete in this genome)]
1. Sulfate <=> Adenylyl sulfate. ATP + Sulfate <=> Diphosphate + Adenylyl sulfate (R00529, EC 2.7.7.4). Catalysed by sulfate adenylyltransferase subunit 1: cysN (PL78_14415); sulfate adenylyltransferase subunit 2: PL78_14410.
2. Adenylyl sulfate <=> 3'-Phosphoadenylyl sulfate. ATP + Adenylyl sulfate <=> ADP + 3'-Phosphoadenylyl sulfate (R00509, EC 2.7.1.25). Catalysed by adenylylsulfate kinase: PL78_14420.
3. 3'-Phosphoadenylyl sulfate <=> Sulfite. Thioredoxin + 3'-Phosphoadenylyl sulfate <=> Thioredoxin disulfide + Sulfite + Adenosine 3',5'-bisphosphate (R02021, EC 1.8.4.8). Catalysed by phosphoadenosine phosphosulfate reductase: PL78_14390.
4. Sulfite <=> Hydrogen sulfide. Hydrogen sulfide + 3 NADP+ + 3 H2O <=> Sulfite + 3 NADPH + 3 H+ (R00858, EC 1.8.1.2). Catalysed by sulfite reductase (NADPH) flavoprotein alpha-component: cysJ (PL78_14380); sulfite reductase (NADPH) hemoprotein beta-component: PL78_14385.

[Dissimilatory nitrate reduction, nitrate => ammonia (module M00530, complete in this genome)]
1. Nitrate => Nitrite. Nitrite + Acceptor + H2O <=> Nitrate + Reduced acceptor (R00798, EC 1.7.99.-). Catalysed by nitrate reductase (cytochrome): PL78_15865; nitrate reductase (cytochrome), electron transfer subunit: napB (PL78_15870). Alternatively: 2 Ferrocytochrome + Nitrate <=> 2 Ferricytochrome + Nitrite + H2O (R03071, EC 1.9.6.1). Catalysed by nitrate reductase (cytochrome): PL78_15865.
2. Nitrite <=> Ammonia. Ammonia + 3 NAD+ + 2 H2O <=> Nitrite + 3 NADH + 3 H+ (R00787, EC 1.7.1.15). Catalysed by nitrite reductase (NADH) large subunit: PL78_11560; nitrite reductase (NADH) small subunit: nirD (PL78_11565).

[Phosphate acetyltransferase-acetate kinase pathway, acetyl-CoA => acetate (module M00579, complete in this genome)]
1. Acetyl-CoA <=> Acetyl phosphate. Acetyl-CoA + Orthophosphate <=> CoA + Acetyl phosphate (R00230, EC 2.3.1.8). Catalysed by phosphate acetyltransferase: PL78_16605.
2. Acetyl phosphate <=> Acetate. ATP + Acetate <=> ADP + Acetyl phosphate (R00315, EC 2.7.2.1). Catalysed by acetate kinase: PL78_16610.

[CAM (Crassulacean acid metabolism), dark (module M00168, complete in this genome)]
1. Phosphoenolpyruvate + CO2 <=> Oxaloacetate. Orthophosphate + Oxaloacetate <=> H2O + Phosphoenolpyruvate + CO2 (R00345, EC 4.1.1.31). Catalysed by phosphoenolpyruvate carboxylase: PL78_07775.
2. Oxaloacetate <=> (S)-Malate. (S)-Malate + NAD+ <=> Oxaloacetate + NADH + H+ (R00342, EC 1.1.1.37). Catalysed by malate dehydrogenase: PL78_12985.

[Reductive pentose phosphate cycle (Calvin cycle) (module M00165, partly present)]
1. CO2 + D-Ribulose 1,5-bisphosphate <=> 3-Phospho-D-glycerate. Reaction R00024. No gene is listed for this step.
2. 3-Phospho-D-glycerate <=> 3-Phospho-D-glyceroyl phosphate. ATP + 3-Phospho-D-glycerate <=> ADP + 3-Phospho-D-glyceroyl phosphate (R01512, EC 2.7.2.3). Catalysed by phosphoglycerate kinase: PL78_09350.
3. 3-Phospho-D-glyceroyl phosphate <=> D-Glyceraldehyde 3-phosphate. D-Glyceraldehyde 3-phosphate + Orthophosphate + NAD+ <=> 3-Phospho-D-glyceroyl phosphate + NADH + H+ (R01061, EC 1.2.1.12). Catalysed by glyceraldehyde 3-phosphate dehydrogenase (phosphorylating): PL78_04700.
4. D-Glyceraldehyde 3-phosphate <=> Glycerone phosphate (R01015, EC 5.3.1.1). Catalysed by triosephosphate isomerase (TIM): PL78_07880.
5. D-Glyceraldehyde 3-phosphate + Glycerone phosphate <=> D-Fructose 1,6-bisphosphate. D-Fructose 1,6-bisphosphate <=> Glycerone phosphate + D-Glyceraldehyde 3-phosphate (R01068, EC 4.1.2.13). Catalysed by fructose-bisphosphate aldolase, class II: PL78_09345.
6. D-Fructose 1,6-bisphosphate <=> D-Fructose 6-phosphate. D-Fructose 1,6-bisphosphate + H2O <=> D-Fructose 6-phosphate + Orthophosphate (R00762, EC 3.1.3.11). Catalysed by fructose-1,6-bisphosphatase II: PL78_07855; fructose-1,6-bisphosphatase I: PL78_12960.
7. D-Fructose 6-phosphate + D-Glyceraldehyde 3-phosphate <=> D-Erythrose 4-phosphate + D-Xylulose 5-phosphate. Reaction R01067 (PL78_09365), as in step 8 of module M00004.
8. D-Erythrose 4-phosphate + Glycerone phosphate <=> Sedoheptulose 1,7-bisphosphate. Sedoheptulose 1,7-bisphosphate <=> Glycerone phosphate + D-Erythrose 4-phosphate (R01829, EC 4.1.2.13). Catalysed by fructose-bisphosphate aldolase, class II: PL78_09345.
9. From the product of step 7: D-Erythrose 4-phosphate + D-Fructose 6-phosphate <=> Sedoheptulose 7-phosphate + D-Glyceraldehyde 3-phosphate. Reaction R08575 (PL78_13695), as in step 7 of module M00004.
10. From the product of step 8: Sedoheptulose 1,7-bisphosphate <=> Sedoheptulose 7-phosphate. Reaction R01845. No gene is listed for this step.
11. Sedoheptulose 7-phosphate + D-Glyceraldehyde 3-phosphate <=> D-Ribose 5-phosphate + D-Xylulose 5-phosphate. Reaction R01641 (PL78_09365), as in step 6 of module M00004.
12. D-Ribose 5-phosphate <=> D-Ribulose 5-phosphate. Reaction R01056 (PL78_09120), as in step 5 of module M00004.
13. From the product of step 11: D-Xylulose 5-phosphate <=> D-Ribulose 5-phosphate. Reaction R01529 (PL78_11590), as in step 4 of module M00004.
14. D-Ribulose 5-phosphate <=> D-Ribulose 1,5-bisphosphate. ATP + D-Ribulose 5-phosphate <=> ADP + D-Ribulose 1,5-bisphosphate (R01523, EC 2.7.1.19). Catalysed by phosphoribulokinase: PL78_11470.

[Reductive citrate cycle (Arnon-Buchanan cycle) (module M00173, partly present)]
1. Acetyl-CoA <=> Pyruvate. 2 Reduced ferredoxin + Acetyl-CoA + CO2 + 2 H+ <=> 2 Oxidized ferredoxin + Pyruvate + CoA (R01196, EC 1.2.7.1). Catalysed by pyruvate-ferredoxin/flavodoxin oxidoreductase: PL78_05600. Alternatively: Pyruvate + CoA + Oxidized flavodoxin <=> Acetyl-CoA + CO2 + Reduced flavodoxin (R10866, EC 1.2.8.1). Catalysed by pyruvate-ferredoxin/flavodoxin oxidoreductase: PL78_05600.
2. Pyruvate <=> Phosphoenolpyruvate. ATP + Pyruvate + H2O <=> AMP + Phosphoenolpyruvate + Orthophosphate (R00199, EC 2.7.9.2). Catalysed by pyruvate, water dikinase: PL78_06020.
3. Phosphoenolpyruvate <=> Oxaloacetate. Reaction R00345 (PL78_07775), as in step 1 of module M00168.
4. Oxaloacetate <=> (S)-Malate. Reaction R00342 (PL78_12985), as in step 2 of module M00168.
5. (S)-Malate <=> Fumarate. (S)-Malate <=> Fumarate + H2O (R01082, EC 4.2.1.2). Catalysed by fumarate hydratase, class I: PL78_14630; fumarate hydratase, class II: fumC (PL78_05205).
6. Fumarate <=> Succinate. Quinone + Succinate <=> Hydroquinone + Fumarate (R02164, EC 1.3.5.1). Catalysed by succinate dehydrogenase flavoprotein subunit: sdhA (PL78_01445); succinate dehydrogenase iron-sulfur subunit: sdhB (PL78_01450); succinate dehydrogenase cytochrome b subunit: PL78_01435; succinate dehydrogenase membrane anchor subunit: sdhD (PL78_01440); succinate dehydrogenase flavoprotein subunit: PL78_08240; succinate dehydrogenase iron-sulfur subunit: PL78_08245; succinate dehydrogenase subunit C: PL78_08250; succinate dehydrogenase subunit D: PL78_08255.
7. Succinate <=> Succinyl-CoA. ATP + Succinate + CoA <=> ADP + Orthophosphate + Succinyl-CoA (R00405, EC 6.2.1.5). Catalysed by succinyl-CoA synthetase alpha subunit: PL78_01470; succinyl-CoA synthetase beta subunit: sucC (PL78_01465).
8. Succinyl-CoA <=> 2-Oxoglutarate. Reaction R01197. No gene is listed for this step.
9. 2-Oxoglutarate <=> Isocitrate. Isocitrate + NADP+ <=> 2-Oxoglutarate + CO2 + NADPH + H+ (R00267, EC 1.1.1.42). Catalysed by isocitrate dehydrogenase: PL78_03290.
10. Isocitrate <=> cis-Aconitate. Isocitrate <=> cis-Aconitate + H2O (R01900, EC 4.2.1.3). Catalysed by aconitate hydratase: PL78_05010; aconitate hydratase 2 / 2-methylisocitrate dehydratase: PL78_14135.
11. cis-Aconitate <=> Citrate. Citrate <=> cis-Aconitate + H2O (R01325, EC 4.2.1.3). Catalysed by aconitate hydratase: PL78_05010; aconitate hydratase 2 / 2-methylisocitrate dehydratase: PL78_14135.
12. Citrate <=> (3S)-Citryl-CoA. Reaction R01322. No gene is listed for this step.
13. (3S)-Citryl-CoA <=> Oxaloacetate + Acetyl-CoA. Reaction R00354. No gene is listed for this step.

[Methylcitrate cycle (module M00982, partly present)]
1. Oxaloacetate + Propanoyl-CoA <=> 2-Methylcitrate. Reaction R00931. No gene is listed for this step.
2. 2-Methylcitrate <=> 2-Methyl-trans-aconitate. Reaction R11263. No gene is listed for this step.
3. 2-Methyl-trans-aconitate <=> (Z)-But-2-ene-1,2,3-tricarboxylate. Reaction R11264. No gene is listed for this step.
4. (Z)-But-2-ene-1,2,3-tricarboxylate <=> (2S,3R)-3-Hydroxybutane-1,2,3-tricarboxylate. (2S,3R)-3-Hydroxybutane-1,2,3-tricarboxylate <=> (Z)-But-2-ene-1,2,3-tricarboxylate + H2O (R04425, EC 4.2.1.99). Catalysed by aconitate hydratase 2 / 2-methylisocitrate dehydratase: PL78_14135.
5. (2S,3R)-3-Hydroxybutane-1,2,3-tricarboxylate <=> Succinate. (2S,3R)-3-Hydroxybutane-1,2,3-tricarboxylate <=> Pyruvate + Succinate (R00409, EC 4.1.3.30). Catalysed by isocitrate/methylisocitrate lyase: PL78_11080.
6. Succinate <=> Fumarate. Reaction R02164 (sdhA, sdhB, PL78_01435, sdhD, PL78_08240, PL78_08245, PL78_08250, PL78_08255), as in step 6 of module M00173.
7. Fumarate <=> (S)-Malate. Reaction R01082 (PL78_14630, fumC), as in step 5 of module M00173.
8. (S)-Malate <=> Oxaloacetate. Reaction R00342 (PL78_12985), as in step 2 of module M00168. Alternatively: (S)-Malate + Quinone <=> Oxaloacetate + Hydroquinone (R00361, EC 1.1.5.4). Catalysed by malate dehydrogenase (quinone): PL78_15010.

[Further reactions]
- Acetyl-CoA <=> Malonyl-CoA. ATP + Acetyl-CoA + HCO3- <=> ADP + Orthophosphate + Malonyl-CoA (R00742, EC 6.4.1.2). Catalysed by acetyl-CoA carboxylase, biotin carboxylase subunit: PL78_10765; acetyl-CoA carboxylase carboxyl transferase subunit alpha: PL78_08570; acetyl-CoA carboxylase carboxyl transferase subunit beta: PL78_16510; acetyl-CoA carboxylase biotin carboxyl carrier protein: PL78_10760.
- 3-Hydroxypropionyl-CoA <=> Propenoyl-CoA. 3-Hydroxypropionyl-CoA <=> Propenoyl-CoA + H2O (R03045, EC 4.2.1.17). Catalysed by 3-hydroxyacyl-CoA dehydrogenase / enoyl-CoA hydratase / 3-hydroxybutyryl-CoA epimerase: fadJ (PL78_16375); 3-hydroxyacyl-CoA dehydrogenase / enoyl-CoA hydratase / 3-hydroxybutyryl-CoA epimerase / enoyl-CoA isomerase: fadB (PL78_07005).
- Propenoyl-CoA <=> Propanoyl-CoA. Propanoyl-CoA + NADP+ <=> Propenoyl-CoA + NADPH + H+ (R00919, EC 1.3.1.-). Catalysed by acrylyl-CoA reductase (NADPH): PL78_10740.
- Crotonoyl-CoA <=> (S)-3-Hydroxybutanoyl-CoA. (S)-3-Hydroxybutanoyl-CoA <=> Crotonoyl-CoA + H2O (R03026, EC 4.2.1.17). Catalysed by 3-hydroxyacyl-CoA dehydrogenase / enoyl-CoA hydratase / 3-hydroxybutyryl-CoA epimerase: fadJ; 3-hydroxyacyl-CoA dehydrogenase / enoyl-CoA hydratase / 3-hydroxybutyryl-CoA epimerase / enoyl-CoA isomerase: fadB.
- (S)-3-Hydroxybutanoyl-CoA <=> Acetoacetyl-CoA. (S)-3-Hydroxybutanoyl-CoA + NAD+ <=> Acetoacetyl-CoA + NADH + H+ (R01975, EC 1.1.1.35). Catalysed by 3-hydroxyacyl-CoA dehydrogenase / enoyl-CoA hydratase / 3-hydroxybutyryl-CoA epimerase: fadJ; 3-hydroxyacyl-CoA dehydrogenase / enoyl-CoA hydratase / 3-hydroxybutyryl-CoA epimerase / enoyl-CoA isomerase: fadB.
- Acetoacetyl-CoA <=> Acetyl-CoA. 2 Acetyl-CoA <=> CoA + Acetoacetyl-CoA (R00238, EC 2.3.1.16). Catalysed by acetyl-CoA acyltransferase: fadA (PL78_07010), PL78_16370.
- 2-Hydroxymuconate <=> gamma-Oxalocrotonate (R03966, EC 5.3.2.6). Catalysed by 4-oxalocrotonate tautomerase: PL78_11950.
- Acetaldehyde <=> Acetyl-CoA. Acetaldehyde + CoA + NAD+ <=> Acetyl-CoA + NADH + H+ (R00228, EC 1.2.1.10). Catalysed by acetaldehyde dehydrogenase / alcohol dehydrogenase: PL78_04810.
- 2-Hydroxy-5-methyl-cis,cis-muconate <=> 2-Oxo-5-methyl-cis-muconate (R05389, EC 5.3.2.6). Catalysed by 4-oxalocrotonate tautomerase: PL78_11950.
- Oxaloacetate + Acetyl-CoA <=> Citrate. Citrate + CoA <=> Acetyl-CoA + H2O + Oxaloacetate (R00351, EC 2.3.3.1). Catalysed by citrate synthase: gltA (PL78_01430).
- Isocitrate <=> Oxalosuccinate. Isocitrate + NADP+ <=> Oxalosuccinate + NADPH + H+ (R01899, EC 1.1.1.42). Catalysed by isocitrate dehydrogenase: PL78_03290.
- Oxalosuccinate <=> 2-Oxoglutarate. Oxalosuccinate <=> 2-Oxoglutarate + CO2 (R00268, EC 1.1.1.42). Catalysed by isocitrate dehydrogenase: PL78_03290.
- 2-Oxoglutarate <=> L-Glutamate. L-Glutamate + NADP+ + H2O <=> 2-Oxoglutarate + Ammonia + NADPH + H+ (R00248, EC 1.4.1.13, 1.4.1.4). Catalysed by glutamate dehydrogenase (NADP+): PL78_11885; glutamate synthase (NADPH) large chain: gltB (PL78_10400); glutamate synthase (NADPH) small chain: PL78_10405.
- 5-Oxopentanoate <=> Glutarate. 5-Oxopentanoate + NAD+ + H2O <=> Glutarate + NADH + H+ (R02401, EC 1.2.1.20). Catalysed by succinate-semialdehyde dehydrogenase / glutarate-semialdehyde dehydrogenase: gabD (PL78_10670).
- L-Lysine <=> D-Lysine (R00460, EC 5.1.1.10). Catalysed by amino-acid racemase: PL78_16435.
- 2-Oxoadipate <=> (R)-2-Hydroxyglutarate. 2-Oxoadipate + Oxygen <=> (R)-2-Hydroxyglutarate + CO2 (R13011, EC 1.13.11.93). Catalysed by 2-oxoadipate dioxygenase/decarboxylase: PL78_02650.
- (R)-2-Hydroxyglutarate <=> 2-Oxoglutarate (R13036, EC 1.1.-.-). Catalysed by (R)-2-hydroxyglutarate dehydrogenase: PL78_06010.
- Glycine <=> L-Serine. 5,10-Methylenetetrahydrofolate + Glycine + H2O <=> Tetrahydrofolate + L-Serine (R00945, EC 2.1.2.1). Catalysed by glycine hydroxymethyltransferase: PL78_15410.
- Hydroxypyruvate <=> D-Glycerate. D-Glycerate + NAD+ <=> Hydroxypyruvate + NADH + H+ (R01388, EC 1.1.1.81). Catalysed by glyoxylate/hydroxypyruvate/2-ketogluconate reductase: PL78_12355; glyoxylate/hydroxypyruvate reductase: ghrA (PL78_04310).
- D-Glycerate <=> 2-Phospho-D-glycerate. D-Glycerate + ATP <=> 2-Phospho-D-glycerate + ADP (R08572, EC 2.7.1.165). Catalysed by glycerate 2-kinase: PL78_07225.
- 2-Phospho-D-glycerate <=> Phosphoenolpyruvate. 2-Phospho-D-glycerate <=> Phosphoenolpyruvate + H2O (R00658, EC 4.2.1.11). Catalysed by enolase 1/2/3: eno (PL78_14350).
- 4-Methylbenzyl alcohol <=> p-Tolualdehyde. 4-Methylbenzyl alcohol + NAD+ <=> p-Tolualdehyde + NADH + H+ (R05282, EC 1.1.1.90). Catalysed by aryl-alcohol dehydrogenase: PL78_18480.
- 2-Methylbenzyl alcohol <=> 2-Methylbenzaldehyde. 2-Methylbenzyl alcohol + NAD+ <=> 2-Methylbenzaldehyde + NADH + H+ (R05348, EC 1.1.1.90). Catalysed by aryl-alcohol dehydrogenase: PL78_18480.
- 3-Methylbenzyl alcohol <=> 3-Methylbenzaldehyde. 3-Methylbenzyl alcohol + NAD+ <=> 3-Methylbenzaldehyde + NADH + H+ (R05347, EC 1.1.1.90). Catalysed by aryl-alcohol dehydrogenase: PL78_18480.
- 5-Carboxy-2-pentenoyl-CoA <=> (3S)-3-Hydroxyadipyl-CoA. 5-Carboxy-2-pentenoyl-CoA + H2O <=> (3S)-3-Hydroxyadipyl-CoA (R06942, EC 4.2.1.17). Catalysed by 3-hydroxyacyl-CoA dehydrogenase / enoyl-CoA hydratase / 3-hydroxybutyryl-CoA epimerase: fadJ; 3-hydroxyacyl-CoA dehydrogenase / enoyl-CoA hydratase / 3-hydroxybutyryl-CoA epimerase / enoyl-CoA isomerase: fadB.
- (3S)-3-Hydroxyadipyl-CoA <=> 3-Oxoadipyl-CoA. (3S)-3-Hydroxyadipyl-CoA + NAD+ <=> 3-Oxoadipyl-CoA + NADH + H+ (R06941, EC 1.1.1.35). Catalysed by 3-hydroxyacyl-CoA dehydrogenase / enoyl-CoA hydratase / 3-hydroxybutyryl-CoA epimerase: fadJ; 3-hydroxyacyl-CoA dehydrogenase / enoyl-CoA hydratase / 3-hydroxybutyryl-CoA epimerase / enoyl-CoA isomerase: fadB.
- 3-Oxoadipyl-CoA <=> Succinyl-CoA. Succinyl-CoA + Acetyl-CoA <=> CoA + 3-Oxoadipyl-CoA (R00829, EC 2.3.1.16). Catalysed by acetyl-CoA acyltransferase: fadA, PL78_16370.
- Acetate <=> Acetyl-CoA. ATP + Acetate + CoA <=> AMP + Diphosphate + Acetyl-CoA (R00235, EC 6.2.1.1). Catalysed by acetyl-CoA synthetase: PL78_08445.
- Formate + Tetrahydrofolate <=> 10-Formyltetrahydrofolate. Tetrahydrofolate + Formate + ATP <=> ADP + Orthophosphate + 10-Formyltetrahydrofolate (R00943, EC 6.3.4.3). Catalysed by formate--tetrahydrofolate ligase: PL78_05135.
- 10-Formyltetrahydrofolate <=> 5,10-Methenyltetrahydrofolate. 5,10-Methenyltetrahydrofolate + H2O <=> 10-Formyltetrahydrofolate + H+ (R01655, EC 3.5.4.9). Catalysed by methylenetetrahydrofolate dehydrogenase (NADP+) / methenyltetrahydrofolate cyclohydrolase: PL78_00870.
- 5,10-Methenyltetrahydrofolate <=> 5,10-Methylenetetrahydrofolate. 5,10-Methylenetetrahydrofolate + NADP+ <=> 5,10-Methenyltetrahydrofolate + NADPH (R01220, EC 1.5.1.5). Catalysed by methylenetetrahydrofolate dehydrogenase (NADP+) / methenyltetrahydrofolate cyclohydrolase: PL78_00870.
- 5,10-Methylenetetrahydrofolate <=> 5-Methyltetrahydrofolate. 5-Methyltetrahydrofolate + NAD+ <=> 5,10-Methylenetetrahydrofolate + NADH + H+ (R07168, EC 1.5.1.54). Catalysed by methylenetetrahydrofolate reductase (NADH): metF (PL78_07780).
- L-Lysine <=> Cadaverine. L-Lysine <=> Cadaverine + CO2 (R00462, EC 4.1.1.18). Catalysed by lysine decarboxylase: PL78_08555.
- (2R)-3-Sulfolactate <=> 3-Sulfopyruvate. (2R)-3-Sulfolactate + NAD+ <=> 3-Sulfopyruvate + NADH + H+ (R07136, EC 1.1.1.37). Catalysed by malate dehydrogenase: PL78_12985.
- L-Aspartate <=> 4-Phospho-L-aspartate. ATP + L-Aspartate <=> ADP + 4-Phospho-L-aspartate (R00480, EC 2.7.2.4). Catalysed by aspartate kinase: PL78_11045; bifunctional aspartokinase / homoserine dehydrogenase 1: thrA (PL78_13675); bifunctional aspartokinase / homoserine dehydrogenase 2: metL (PL78_07785).
- 4-Phospho-L-aspartate <=> L-Aspartate 4-semialdehyde. L-Aspartate 4-semialdehyde + Orthophosphate + NADP+ <=> 4-Phospho-L-aspartate + NADPH + H+ (R02291, EC 1.2.1.11). Catalysed by aspartate-semialdehyde dehydrogenase: PL78_11815.
- D-Fructose 6-phosphate <=> D-Fructose 1,6-bisphosphate. ATP + D-Fructose 6-phosphate <=> ADP + D-Fructose 1,6-bisphosphate (R00756, EC 2.7.1.11). Catalysed by 6-phosphofructokinase 1: PL78_07890.
- 6-Phospho-D-gluconate <=> 2-Dehydro-3-deoxy-6-phospho-D-gluconate. 6-Phospho-D-gluconate <=> 2-Dehydro-3-deoxy-6-phospho-D-gluconate + H2O (R02036, EC 4.2.1.12). Catalysed by phosphogluconate dehydratase: PL78_16775.
- Oxaloacetate <=> Phosphoenolpyruvate. ATP + Oxaloacetate <=> ADP + Phosphoenolpyruvate + CO2 (R00341, EC 4.1.1.49). Catalysed by phosphoenolpyruvate carboxykinase (ATP): PL78_11670.
- (S)-Malate <=> Pyruvate + CO2. (S)-Malate + NADP+ <=> Pyruvate + CO2 + NADPH + H+ (R00216, EC 1.1.1.40). Catalysed by malate dehydrogenase (oxaloacetate-decarboxylating)(NADP+): PL78_15885.
- Benzyl alcohol <=> Benzaldehyde. Benzyl alcohol + NAD+ <=> Benzaldehyde + NADH + H+ (R01763, EC 1.1.1.90). Catalysed by aryl-alcohol dehydrogenase: PL78_18480.
- Glycolate <=> Glyoxylate. Glycolate + NADP+ <=> Glyoxylate + NADPH + H+ (R00465, EC 1.1.1.79). Catalysed by glyoxylate/hydroxypyruvate/2-ketogluconate reductase: PL78_12355; glyoxylate/hydroxypyruvate reductase: ghrA.
- (S)-Malate <=> Glyoxylate. (S)-Malate + CoA <=> Acetyl-CoA + H2O + Glyoxylate (R00472, EC 2.3.3.9). Catalysed by malate synthase: PL78_11085.
- Pyruvate <=> Phosphoenolpyruvate. ATP + Pyruvate <=> ADP + Phosphoenolpyruvate (R00200, EC 2.7.1.40). Catalysed by pyruvate kinase: PL78_04480, PL78_05960.
- Pyruvate <=> Acetyl-CoA. Pyruvate + CoA + NAD+ <=> Acetyl-CoA + CO2 + NADH + H+ (R00209, EC 1.2.1.104). Catalysed by pyruvate dehydrogenase E1 component: aceE (PL78_14105); dihydrolipoyl dehydrogenase: PL78_07710, PL78_14115; pyruvate dehydrogenase E2 component (dihydrolipoyllysine-residue acetyltransferase): aceF (PL78_14110).
- Pyruvate <=> Acetyl-CoA. Acetyl-CoA + Formate <=> CoA + Pyruvate (R00212, EC 2.3.1.54). Catalysed by formate C-acetyltransferase: PL78_02590.
- Succinate semialdehyde <=> Succinate. Succinate semialdehyde + NAD+ + H2O <=> Succinate + NADH + H+ (R00713, EC 1.2.1.16). Catalysed by succinate-semialdehyde dehydrogenase / glutarate-semialdehyde dehydrogenase: gabD.
